Organism: Homo sapiens
Category: Metabolic

Description:
A triglyceride (TG, triacylglycerol, TAG, or triacylglyceride) is an ester derived from glycerol and three fatty acids. Triglycerides are the main constituents of body fat in humans and other animals, as well as vegetable fat. They are also present in the blood to enable the bidirectional transference of adipose fat and blood glucose from the liver, and are a major component of human skin oils. (Wikipedia) De novo biosynthesis of triglycerides is also known as the phosphatidic acid pathway, and it is mainly associated with the liver and adipose tissue. All membrane-localized enzymes are coloured dark green in the image. First, dihydroxyacetone phosphate (or glycerone phosphate) from glycolysis is used by the cytosolic enzyme glycerol-3-phosphate dehydrogenase [NAD(+)] to synthesize sn-glycerol 3-phosphate. Second, the mitochondrial outer membrane enzyme glycerol-3-phosphate acyltransferase esterifies an acyl-group to the sn-1 position of sn-glycerol 3-phosphate to form 1-acyl-sn-glycerol 3-phosphate (lysophosphatidic acid or LPA). The next three steps are localized to the endoplasmic reticulum membrane. The enzyme 1-acyl-sn-glycerol-3-phosphate acyltransferase converts LPA into phosphatidic acid (1,2-diacyl-sn-glycerol 3-phosphate) by esterifying an acyl-group to the sn-2 position of the glycerol backbone. Next, magnesium-dependent phosphatidate phosphatase catalyzes the conversion of phosphatidic acid into diacylglycerol. Last, the enzyme diacylglycerol O-acyltransferase synthesizes triacylglycerol from diacylglycerol and a fatty acyl-CoA.

Reactions and transport:
1. NADH + Dihydroxyacetone phosphate + Hydrogen Ion => NAD + Glycerol 3-phosphate; enzyme: Glycerol-3-phosphate dehydrogenase [NAD(+)], cytoplasmic (GPD1)
2. Glycerol 3-phosphate + Adrenoyl-CoA => Coenzyme A + LPA(22:4(7Z,10Z,13Z,16Z)/0:0); enzyme: Glycerol-3-phosphate acyltransferase 1, mitochondrial (GPAM)
3. Tetracosanoyl-CoA + LPA(22:4(7Z,10Z,13Z,16Z)/0:0) => Coenzyme A + PA(22:4(7Z,10Z,13Z,16Z)/24:0); enzyme: 1-acyl-sn-glycerol-3-phosphate acyltransferase alpha (AGPAT1)
4. Water + PA(22:4(7Z,10Z,13Z,16Z)/24:0) => DG(22:4(7Z,10Z,13Z,16Z)/24:0/0:0) + Phosphate; enzyme: Phosphatidate phosphatase LPIN1 (LPIN1)
5. DG(22:4(7Z,10Z,13Z,16Z)/24:0/0:0) + Eicosapentaenoyl-CoA => Coenzyme A + TG(22:4(7Z,10Z,13Z,16Z)/24:0/20:5(5Z,8Z,11Z,14Z,17Z)); enzyme: Diacylglycerol O-acyltransferase 1 (DGAT1)

Linked pathways:
Glycolysis via Dihydroxyacetone phosphate

Proteins:
Glycerol-3-phosphate acyltransferase 1, mitochondrial (GPAM, Q9HCL2); Glycerol-3-phosphate dehydrogenase [NAD(+)], cytoplasmic (GPD1, P21695); 1-acyl-sn-glycerol-3-phosphate acyltransferase alpha (AGPAT1, Q99943); Diacylglycerol O-acyltransferase 1 (DGAT1, O75907); Phosphatidate phosphatase LPIN1 (LPIN1, Q14693)

Metabolites:
Adrenoyl-CoA; Coenzyme A; DG(22:4(7Z,10Z,13Z,16Z)/24:0/0:0); Dihydroxyacetone phosphate; Eicosapentaenoyl-CoA; Glycerol 3-phosphate; Hydrogen Ion; LPA(22:4(7Z,10Z,13Z,16Z)/0:0); NAD; NADH; PA(22:4(7Z,10Z,13Z,16Z)/24:0); Phosphate; TG(22:4(7Z,10Z,13Z,16Z)/24:0/20:5(5Z,8Z,11Z,14Z,17Z)); Tetracosanoyl-CoA; Water

References:
PMID 18238778, PMID 21873652, PMID 16214399, PMID 8944226, PMID 24549054, PMID 7772607, PMID 14702039, PMID 17974005

Pathway: De Novo Triacylglycerol Biosynthesis TG(22:4(7Z,10Z,13Z,16Z)/24:0/20:5(5Z,8Z,11Z,14Z,17Z)) (SMP0025272, PW026147)